Triacylglycerol Degradation TG(20:0/18:0/20:1(13Z)) (SMP0013494, PW014358)

Organism: Arabidopsis thaliana
Category: Metabolite Pathway / Metabolic

Description:
In higher plants, the primary seed storage reserve is triacylglycerol rather than carbohydrates. Thus, triacylglycerol degradation is an important pathway from which plants obtain energy for growth. First, triacylglycerol lipase, an enzyme localized to the oil body (storage vacuole) membrane, catalyzes the conversion of a triglyceride into a 1,2-diglyceride. Second, the predicted enzyme diglyceride lipase (coloured orange in the image) is theorized to catalyze the conversion of a 1,2-diglyceride iinto a 2-acylglycerol. Third, a 2-acylglycerol is spontaneously converted into a 1-monoglyceride. Fourth, acylhydrolase catalyzes the conversion of a 1-monoglyceride into glycerol. Fifth, glycerol kinase catalyzes the conversion of glycerol into glycerol 3-phosphate. Sixth, glycerol-3-phosphate dehydrogenase (coloured dark green in the image), localized to the mitochondrial inner membrane, catalyzes the conversion of glycerol 3-phosphate into glycerone phosphate.

Proteins:
glycerol kinase (NHO1, Q9M8L4); acylhydrolase (DSEL, O49523); glycerol 3-phosphate transporter (?, Z0Z000); glycerol-3-phosphate dehydrogenase (SDP6, Q9SS48); diglyceride lipase (?, Z0Z000); triacylglycerol lipase (SDP1, Q9LZA6)

Metabolites:
Adenosine diphosphate; Adenosine triphosphate; Arachidic acid; DG(20:0/18:0/0:0); Glycerol; Glycerol 3-phosphate; Glycerone phosphate; Hydrogen Ion; MG(0:0/18:0/0:0); MG(18:0/0:0/0:0); Paullinic acid; Stearic acid; TG(20:0/18:0/20:1(13Z)); Water; an electron-transfer quinone; electron-transfer quinol

Steps:
1. Water + TG(20:0/18:0/20:1(13Z)) => DG(20:0/18:0/0:0) + Hydrogen Ion + Paullinic acid; catalysed by triacylglycerol lipase (SDP1); EC 3.1.1.3
2. DG(20:0/18:0/0:0) + Water => Arachidic acid + Hydrogen Ion + MG(0:0/18:0/0:0); catalysed by diglyceride lipase (?); EC 3.1.1.34/3.1.1.79
3. MG(0:0/18:0/0:0) => MG(18:0/0:0/0:0); spontaneous
4. Water + MG(18:0/0:0/0:0) => Glycerol + Stearic acid + Hydrogen Ion; catalysed by acylhydrolase (DSEL); EC 3.1.1.23
5. Glycerol + Adenosine triphosphate <=> Adenosine diphosphate + Hydrogen Ion + Glycerol 3-phosphate; catalysed by glycerol kinase (NHO1); EC 2.7.1.30
6. Transport: Glycerol 3-phosphate [Cytosol] => Glycerol 3-phosphate [Mitochondrial Inner Membrane]; transporter: glycerol 3-phosphate transporter (?)
7. Glycerol 3-phosphate + an electron-transfer quinone => Glycerone phosphate + electron-transfer quinol; catalysed by glycerol-3-phosphate dehydrogenase (SDP6); EC 1.1.5.3

Linked pathways:
diacylglycerol and triacylglycerol biosynthesis via TG(20:0/18:0/20:1(13Z))

References:
PMID 22303259, PMID 21477884, PMID 14756771, PMID 12586344, PMID 11130712, PMID 27862469, PMID 11130713